Folate metabolism in Odoribacter splanchnicus 1651/6, DSM 20712
Subsystem of AGORA 1.03 Odoribacter splanchnicus 1651/6, DSM 20712, a genome-scale metabolic model of Odoribacter splanchnicus 1651/6, DSM 20712. It holds 28 reactions and 23 genes.

1. 4-amino-4-deoxychorismate synthase (ADCS), EC 2.6.1.85
   chorismate + L-glutamine → 4-amino-4-deoxychorismate + L-glutamate(1-)  (cytosol)
   Genes: 709991.5.peg.596 or (709991.5.peg.597 or 709991.5.peg.858) or (709991.5.peg.597 or 709991.5.peg.858)

2. 4-aminobenzoate synthase (ADCL), EC 4.1.3.38
   4-amino-4-deoxychorismate → 4-Aminobenzoate + H+ + pyruvate  (cytosol)
   Genes: 709991.5.peg.595

3. dihydropteroate synthase (DHPS)
   2-Amino-4-hydroxy-6-hydroxymethyl-7,8-dihydropteridine + 4-Aminobenzoate → Dihydropteroate + H2O  (cytosol)
   Genes: 709991.5.peg.1173

4. dihydrofolate synthase (DHFS), EC 6.3.2.12, 6.3.2.17
   ATP + Dihydropteroate + L-glutamate(1-) → ADP + 7,8-Dihydrofolate + H+ + phosphate  (cytosol)
   Genes: 709991.5.peg.408 and 709991.5.peg.408

5. dihydrofolate reductase (DHFOR2)
   7,8-Dihydrofolate + NADP+ ⇌ Folate + NADPH  (cytosol)
   Genes: 709991.5.peg.3786

6. Dihydrofolate Reductase (DHFR), EC 1.5.1.3
   7,8-Dihydrofolate + H+ + NADPH ⇌ NADP+ + 5,6,7,8-Tetrahydrofolate  (cytosol)
   Genes: 709991.5.peg.3786

7. Folylpolyglutamate Synthetase (FPGS)
   ATP + 4 L-glutamate(1-) + 5,6,7,8-Tetrahydrofolate → pentaglutamyl folate (THF) + ADP + 3 H2O + H+ + phosphate  (cytosol)
   Genes: 709991.5.peg.399

8. TetrahydrofolateL-glutamate gamma-ligase (ADP-forming) (FPGS_tm), EC 6.3.2.17
   ATP + L-glutamate(1-) + 5,6,7,8-Tetrahydrofolate → ADP + H+ + phosphate + Tetrahydrofolyl-[Glu](2)  (cytosol)
   Genes: 709991.5.peg.408 and 709991.5.peg.408

9. Formate-Tetrahydrofolate Ligase (FTHFL)
   ATP + Formate + 5,6,7,8-Tetrahydrofolate → 10-Formyltetrahydrofolate + ADP + phosphate  (cytosol)
   Genes: 709991.5.peg.779

10. Folylpolyglutamate Synthetase (10Fthf) (FPGS7)
   10-Formyltetrahydrofolate + ATP + 4 L-glutamate(1-) → 10-formyltetrahydrofolate-[Glu](5) + ADP + 3 H2O + H+ + phosphate  (cytosol)
   Genes: 709991.5.peg.408 and 709991.5.peg.408

11. Methenyltetrahydrofolate Cyclohydrolase (MTHFC), EC 1.5.1.15, 3.5.4.9
   H2O + 5,10-Methenyltetrahydrofolate ⇌ 10-Formyltetrahydrofolate + H+  (cytosol)
   Genes: (709991.5.peg.3624 and 709991.5.peg.3624) or 709991.5.peg.779

12. Glutamate formiminotransferase (EC 2.1.2.5) @ Glutamate formyltransferase (GLUFORT)
   5-Formiminotetrahydrofolate + L-glutamate(1-) ⇌ N-Formimidoyl-L-glutamate + H+ + 5,6,7,8-Tetrahydrofolate  (cytosol)
   Genes: 709991.5.peg.755

13. dihydropteroate synthase (DHPS2), EC 2.5.1.15
   4-Aminobenzoate + 6-hydroxymethyl-dihydropterin pyrophosphate → Dihydropteroate + Diphosphate  (cytosol)
   Genes: 709991.5.peg.1143

14. dihydropteroate synthase (FOLD3), EC 2.5.1.15
   2-Amino-4-hydroxy-6-hydroxymethyl-7,8-dihydropteridine diphosphate + 4-Aminobenzoate → Dihydropteroate + Diphosphate  (cytosol)
   Genes: 709991.5.peg.1173

15. alkaline phosphatase (Dihydroneopterin) (AKP1), EC 3.1.3.1
   7,8-dihydroneopterin 3-triphosphate(4-) + 3 H2O → Dihydroneopterin + 2 H+ + 3 phosphate  (cytosol)
   Genes: 709991.5.peg.204 or 709991.5.peg.1757 or 709991.5.peg.2723

16. dihydroneopterin aldolase (DHNPA)
   Dihydroneopterin → 2-Amino-4-hydroxy-6-hydroxymethyl-7,8-dihydropteridine + glycolaldehyde  (cytosol)
   Genes: 709991.5.peg.3136

17. 2-amino-4-hydroxy-6-hydroxymethyldihydropteridine diphosphokinase (HPPK)
   2-Amino-4-hydroxy-6-hydroxymethyl-7,8-dihydropteridine + ATP → 2-Amino-4-hydroxy-6-hydroxymethyl-7,8-dihydropteridine diphosphate + AMP + H+  (cytosol)
   Genes: 709991.5.peg.3309

18. dihydroneopterin aldolase (DHNPA2)
   Dihydroneopterin → 6-hydroxymethyl dihydropterin + glycolaldehyde  (cytosol)
   Genes: 709991.5.peg.3069

19. 6-hydroxymethyl-dihydropterin pyrophosphokinase (HPPK2), EC 2.7.6.3
   6-hydroxymethyl dihydropterin + ATP → 6-hydroxymethyl-dihydropterin pyrophosphate + AMP + H+  (cytosol)
   Genes: 709991.5.peg.3236

20. Meso-diaminopimelate D-dehydrogenase (DAPMDH)
   meso-2,6-Diaminoheptanedioate + H2O + NADP+ ⇌ H+ + L-2-Amino-6-oxopimelate + NADPH + Ammonium  (cytosol)
   Genes: 709991.5.peg.1636

21. 5-Formethyltetrahydrofolate Cyclo-Ligase (FTHFCL), EC 6.3.3.2
   5-formyltetrahydrofolate(2-) + ATP → ADP + 5,10-Methenyltetrahydrofolate + phosphate  (cytosol)
   Genes: 709991.5.peg.2262

22. Methylenetetrahydrofolate Dehydrogenase (NADP) (MTHFD), EC 1.5.1.5
   5,10-Methylenetetrahydrofolate + NADP+ ⇌ 5,10-Methenyltetrahydrofolate + NADPH  (cytosol)
   Genes: 709991.5.peg.3624 and 709991.5.peg.3624

23. methylenetetrahydrofolate reductase NADPH2 (METFR)
   5-Methyltetrahydrofolate + NADP+ ⇌ 2 H+ + 5,10-Methylenetetrahydrofolate + NADPH  (cytosol)
   Genes: 709991.5.peg.3649

24. 5-Methyltetrahydrofolate:NAD+ Oxidoreductase / Ec:1.5.1.20 (r0792)
   5-Methyltetrahydrofolate + NAD+ ⇌ 2 H+ + 5,10-Methylenetetrahydrofolate + NADH  (cytosol)
   Genes: 709991.5.peg.3649

25. GTP 7, 8-8, 9-Dihydrolase (r0120), EC 3.5.4.16
   GTP + H2O → Formamidopyrimidine nucleoside triphosphate  (cytosol)
   Genes: 709991.5.peg.3751

26. Formamidopyrimidine Nucleoside Triphosphate 7, 8-8, 9-Dihydrolase (r0775), EC 3.5.4.16
   Formamidopyrimidine nucleoside triphosphate + H2O → 2,5-Diaminopyrimidine nucleoside triphosphate + Formate + H+  (cytosol)
   Genes: 709991.5.peg.3751

27. GTP 7, 8-8, 9-Dihydrolase (r0777), EC 3.5.4.16
   2,5-Diaminopyrimidine nucleoside triphosphate → 2,5-Diamino-6-(5-triphosphoryl-3,4-trihydroxy-2-oxopentyl)- amino-4-oxopyrimidine  (cytosol)
   Genes: 709991.5.peg.3751

28. 2-Amino-4-Hydroxy-6- (Erythro-1, 2, 3-Trihydroxypropyl) Dihydropteridine Triphosphate 7, 8-8, 9-Dihydrolase (r0708), EC 3.5.4.16
   7,8-dihydroneopterin 3-triphosphate(4-) + H2O → 2,5-Diamino-6-(5-triphosphoryl-3,4-trihydroxy-2-oxopentyl)- amino-4-oxopyrimidine  (cytosol)
   Genes: 709991.5.peg.3751